ec042 (PaulineGHG/aucomana): fatty acid salvage
Organism: an organism or community that the file does not name
4 reactions and 6 genes.

reaction | equation | compartment | EC | gene rule | PMID
RXN-13615: decanoyl-CoA dehydrogenase | decanoyl-CoA + an oxidized electron-transfer flavoprotein + H+ -> (2E)-dec-2-enoyl-CoA + a reduced electron-transfer flavoprotein | cytosol | - | EC042_0238 | -
RXN-13616: fatty acid oxidation complex alpha subunit [includes: enoyl-CoA hydratase; 3-hydroxyacyl-CoA dehydrogenase; 3-hydroxybutyryl-CoA epimerase] | H2O + (2E)-dec-2-enoyl-CoA -> (S)-3-hydroxydecanoyl-CoA | cytosol | - | (EC042_4224) or (EC042_2581) | -
RXN-12490: fatty acid oxidation complex alpha subunit [includes: enoyl-CoA hydratase; 3-hydroxyacyl-CoA dehydrogenase; 3-hydroxybutyryl-CoA epimerase] | NAD+ + (S)-3-hydroxydecanoyl-CoA -> 3-oxodecanoyl-CoA + NADH + H+ | cytosol | - | (EC042_4224) or (EC042_2581) | -
RXN-13617: fatty acid oxidation comple beta subunit (3-ketoacyl-CoA thiolase) | 3-oxodecanoyl-CoA + coenzyme A -> octanoyl-CoA + acetyl-CoA | cytosol | - | (EC042_2465) or (EC042_4223) or (EC042_2582) | -